blankName (bioengtaltech/eciYali5-GEM): Pyrimidine metabolism
Organism: Yarrowia lipolytica CLIB122
103 reactions and 28 genes.

1. thioredoxin reductase (NADPH)
   NADPH [mitochondrion] + H+_p+1 [mitochondrion] + TRX1-disulphide [mitochondrion] + 0.17968 prot_Q6C4U8 [cytoplasm] + 0.285652 prot_Q6C7L4 [cytoplasm] => NADP(+) [mitochondrion] + TRX1 [mitochondrion]
   Genes: YALI0E23540g and YALI0D27126g

2. thioredoxin reductase (NADPH)
   NADPH [mitochondrion] + H+_p+1 [mitochondrion] + TRX1-disulphide [mitochondrion] + 0.00349877 prot_Q6C399 [cytoplasm] + 0.015834 prot_Q6C5H4 [cytoplasm] => NADP(+) [mitochondrion] + TRX1 [mitochondrion]
   Genes: YALI0E18029g and YALI0F01496g

3. UMP kinase (reversible)
   UDP + ADP + 3.7102 prot_Q6C2B0 => ATP + UMP  (cytoplasm)
   Genes: YALI0F09339g

4. UMP kinase
   ATP + UMP + 0.0304595 prot_Q6C2B0 => UDP + ADP  (cytoplasm)
   Genes: YALI0F09339g

5. 5'-nucleotidase (UMP)
   UMP + H2O + 0.476296 prot_Q6C090 => uridine + phosphate  (cytoplasm)
   Genes: YALI0F26785g

6. uridine kinase (ATP:uridine)
   ATP + uridine + 71.6015 prot_Q6C3Z7 => H+_p+1 + ADP + UMP  (cytoplasm)
   Genes: YALI0E31009g

7. thioredoxin reductase (NADPH)
   H+_p+1 + NADPH + TRX1-disulphide + 0.0945612 prot_Q6C399 + 0.285652 prot_Q6C7L4 => NADP(+) + TRX1  (cytoplasm)
   Genes: YALI0D27126g and YALI0F01496g

8. ribonucleoside-triphosphate reductase (CTP)
   CTP + TRX1 + 0.226996 prot_Q6C399 => H2O + dCTP + TRX1-disulphide  (cytoplasm)
   Genes: YALI0F01496g

9. dCTP deaminase
   H+_p+1 + H2O + dCTP + 0.00687183 prot_Q6CAZ2 => ammonium + dUTP  (cytoplasm)
   Genes: YALI0C23210g

10. dUTP diphosphatase
   H2O + dUTP + 0.48776 prot_Q6C141 => H+_p+1 + diphosphate + dUMP  (cytoplasm)
   Genes: YALI0F19448g

11. cytidine deaminase
   H+_p+1 + cytidine + H2O + 0.959201 prot_Q6C8T8 => uridine + ammonium  (cytoplasm)
   Genes: YALI0D17072g

12. uridine kinase (GTP:uridine)
   uridine + GTP + 71.6015 prot_Q6C3Z7 => H+_p+1 + UMP + GDP  (cytoplasm)
   Genes: YALI0E31009g

13. cytosine deaminase
   H+_p+1 + H2O + cytosine + 0.0264722 prot_Q6C0Q9 => ammonium + uracil  (cytoplasm)
   Genes: YALI0F22517g

14. uracil phosphoribosyltransferase
   PRPP + uracil + 1.09586 prot_Q6BZS4 => UMP + diphosphate  (cytoplasm)
   Genes: YALI0F31273g

15. UTP:uridine 5'-phosphotransferase (reversible)
   H+_p+1 + UDP + UMP + 81.6874 prot_Q6C3Z7 => uridine + UTP  (cytoplasm)
   Genes: YALI0E31009g

16. UTP:uridine 5'-phosphotransferase
   uridine + UTP + 71.6015 prot_Q6C3Z7 => H+_p+1 + UDP + UMP  (cytoplasm)
   Genes: YALI0E31009g

17. dCMP deaminase
   H+_p+1 + H2O + dCMP + 0.00687183 prot_Q6CAZ2 => ammonium + dUMP  (cytoplasm)
   Genes: YALI0C23210g

18. thymidylate synthase
   5,10-methylenetetrahydrofolate + dUMP + 0.195075 prot_Q6CCB3 => dihydrofolic acid + dTMP  (cytoplasm)
   Genes: YALI0C10901g

19. 5'-nucleotidase (dTMP)
   H2O + dTMP + 0.615051 prot_Q6C090 => phosphate + thymidine  (cytoplasm)
   Genes: YALI0F26785g

20. thymidine phosphorylase
   phosphate + thymidine + 0.0779856 prot_Q6BZX6 => 2-deoxy-D-ribofuranose 1-phosphate + thymine  (cytoplasm)
   Genes: YALI0F30129g

21. thymidine phosphorylase (reversible)
   2-deoxy-D-ribofuranose 1-phosphate + thymine + 2.31606 prot_Q6BZX6 => phosphate + thymidine  (cytoplasm)
   Genes: YALI0F30129g

22. deoxyuridine phosphorylase (reversible)
   uracil + 2-deoxy-D-ribofuranose 1-phosphate + 2.31606 prot_Q6BZX6 => phosphate + 2'-deoxyuridine  (cytoplasm)
   Genes: YALI0F30129g

23. deoxyuridine phosphorylase
   phosphate + 2'-deoxyuridine + 0.0779856 prot_Q6BZX6 => uracil + 2-deoxy-D-ribofuranose 1-phosphate  (cytoplasm)
   Genes: YALI0F30129g

24. dTMP kinase
   ATP + dTMP + 0.0989885 prot_Q6CC22 => ADP + dTDP  (cytoplasm)
   Genes: YALI0C13354g

25. dTMP kinase (reversible)
   ADP + dTDP + 0.0782301 prot_Q6CC22 => ATP + dTMP  (cytoplasm)
   Genes: YALI0C13354g

26. nucleoside diphosphate kinase
   ATP + dTDP + 0.201669 prot_Q6C2B5 => ADP + dTTP  (cytoplasm)
   Genes: YALI0F09229g

27. nucleoside diphosphate kinase (reversible)
   ADP + dTTP + 0.33692 prot_Q6C2B5 => ATP + dTDP  (cytoplasm)
   Genes: YALI0F09229g

28. dTDP phosphohydrolase
   H2O + dTDP + 133.318 prot_Q6CBD9 => H+_p+1 + phosphate + dTMP  (cytoplasm)
   Genes: YALI0C19712g

29. deoxycytidine deaminase
   H+_p+1 + H2O + deoxycytidine + 14.9826 prot_Q6C8T8 => ammonium + 2'-deoxyuridine  (cytoplasm)
   Genes: YALI0D17072g

30. dihydroorotase (reversible)
   H+_p+1 + N-carbamoyl-L-aspartate + 0.120032 prot_Q6C0P7 => H2O + (S)-dihydroorotate  (cytoplasm)
   Genes: YALI0F22781g

31. dihydroorotase
   H2O + (S)-dihydroorotate + 0.0991311 prot_Q6C0P7 => H+_p+1 + N-carbamoyl-L-aspartate  (cytoplasm)
   Genes: YALI0F22781g

32. orotidine-5'-phosphate decarboxylase
   H+_p+1 + orotidine 5'-(dihydrogen phosphate) + 0.780944 prot_standard => UMP + CO2  (cytoplasm)

33. ITP:uridine 5'-phosphotransferase (reversible)
   H+_p+1 + UMP + IDP + 72.4517 prot_Q6C3Z7 => uridine + ITP  (cytoplasm)
   Genes: YALI0E31009g

34. ITP:uridine 5'-phosphotransferase
   uridine + ITP + 71.6015 prot_Q6C3Z7 => H+_p+1 + UMP + IDP  (cytoplasm)
   Genes: YALI0E31009g

35. ATP:cytidine 5'-phosphotransferase (reversible)
   H+_p+1 + ADP + CMP + 60.8581 prot_Q6C3Z7 => ATP + cytidine  (cytoplasm)
   Genes: YALI0E31009g

36. cytidine kinase (GTP)
   cytidine + GTP + 4.38559 prot_Q6C3Z7 => H+_p+1 + GDP + CMP  (cytoplasm)
   Genes: YALI0E31009g

37. UTP:cytidine 5'-phosphotransferase (reversible)
   H+_p+1 + UDP + CMP + 60.8581 prot_Q6C3Z7 => cytidine + UTP  (cytoplasm)
   Genes: YALI0E31009g

38. ATP:cytidine 5'-phosphotransferase
   ATP + cytidine + 4.38559 prot_Q6C3Z7 => H+_p+1 + ADP + CMP  (cytoplasm)
   Genes: YALI0E31009g

39. ITP:cytidine 5'-phosphotransferase (reversible)
   H+_p+1 + IDP + CMP + 60.8581 prot_Q6C3Z7 => cytidine + ITP  (cytoplasm)
   Genes: YALI0E31009g

40. UTP:cytidine 5'-phosphotransferase
   cytidine + UTP + 4.38559 prot_Q6C3Z7 => H+_p+1 + UDP + CMP  (cytoplasm)
   Genes: YALI0E31009g

41. dATP:cytidine 5'-phosphotransferase (reversible)
   H+_p+1 + dADP + CMP + 60.8581 prot_Q6C3Z7 => cytidine + dATP  (cytoplasm)
   Genes: YALI0E31009g

42. ITP:cytidine 5'-phosphotransferase
   cytidine + ITP + 4.38559 prot_Q6C3Z7 => H+_p+1 + IDP + CMP  (cytoplasm)
   Genes: YALI0E31009g

43. dATP:uridine 5'-phosphotransferase (reversible)
   H+_p+1 + UMP + dADP + 81.6874 prot_Q6C3Z7 => uridine + dATP  (cytoplasm)
   Genes: YALI0E31009g

44. dATP:uridine 5'-phosphotransferase
   uridine + dATP + 71.6015 prot_Q6C3Z7 => H+_p+1 + UMP + dADP  (cytoplasm)
   Genes: YALI0E31009g

45. dGTP:uridine 5'-phosphotransferase (reversible)
   H+_p+1 + UMP + dGDP + 81.6874 prot_Q6C3Z7 => uridine + dGTP  (cytoplasm)
   Genes: YALI0E31009g

46. dGTP:uridine 5'-phosphotransferase
   uridine + dGTP + 71.6015 prot_Q6C3Z7 => H+_p+1 + UMP + dGDP  (cytoplasm)
   Genes: YALI0E31009g

47. dGTP:cytidine 5'-phosphotransferase (reversible)
   H+_p+1 + dGDP + CMP + 60.8581 prot_Q6C3Z7 => cytidine + dGTP  (cytoplasm)
   Genes: YALI0E31009g

48. dATP:cytidine 5'-phosphotransferase
   cytidine + dATP + 4.38559 prot_Q6C3Z7 => H+_p+1 + dADP + CMP  (cytoplasm)
   Genes: YALI0E31009g

49. dTTP:cytidine 5'-phosphotransferase (reversible)
   H+_p+1 + dTDP + CMP + 60.8581 prot_Q6C3Z7 => cytidine + dTTP  (cytoplasm)
   Genes: YALI0E31009g

50. dGTP:cytidine 5'-phosphotransferase
   cytidine + dGTP + 4.38559 prot_Q6C3Z7 => H+_p+1 + dGDP + CMP  (cytoplasm)
   Genes: YALI0E31009g

51. dTTP:uridine 5'-phosphotransferase (reversible)
   H+_p+1 + UMP + dTDP + 81.6874 prot_Q6C3Z7 => uridine + dTTP  (cytoplasm)
   Genes: YALI0E31009g

52. dTTP:uridine 5'-phosphotransferase
   uridine + dTTP + 71.6015 prot_Q6C3Z7 => H+_p+1 + UMP + dTDP  (cytoplasm)
   Genes: YALI0E31009g

53. dCTP:uridine 5'-phosphotransferase (reversible)
   H+_p+1 + UMP + dCDP + 81.6874 prot_Q6C3Z7 => uridine + dCTP  (cytoplasm)
   Genes: YALI0E31009g

54. dCTP:uridine 5'-phosphotransferase
   uridine + dCTP + 71.6015 prot_Q6C3Z7 => H+_p+1 + UMP + dCDP  (cytoplasm)
   Genes: YALI0E31009g

55. dUTP:uridine 5'-phosphotransferase (reversible)
   H+_p+1 + UMP + dUDP + 81.6874 prot_Q6C3Z7 => uridine + dUTP  (cytoplasm)
   Genes: YALI0E31009g

56. dUTP:uridine 5'-phosphotransferase
   uridine + dUTP + 71.6015 prot_Q6C3Z7 => H+_p+1 + UMP + dUDP  (cytoplasm)
   Genes: YALI0E31009g

57. dCTP:cytidine 5'-phosphotransferase (reversible)
   H+_p+1 + dCDP + CMP + 60.8581 prot_Q6C3Z7 => cytidine + dCTP  (cytoplasm)
   Genes: YALI0E31009g

58. dTTP:cytidine 5'-phosphotransferase
   cytidine + dTTP + 4.38559 prot_Q6C3Z7 => H+_p+1 + dTDP + CMP  (cytoplasm)
   Genes: YALI0E31009g

59. dUTP:cytidine 5'-phosphotransferase (reversible)
   H+_p+1 + dUDP + CMP + 60.8581 prot_Q6C3Z7 => cytidine + dUTP  (cytoplasm)
   Genes: YALI0E31009g

60. dCTP:cytidine 5'-phosphotransferase
   cytidine + dCTP + 4.38559 prot_Q6C3Z7 => H+_p+1 + dCDP + CMP  (cytoplasm)
   Genes: YALI0E31009g

61. cytidylate kinase (dCMP) (reversible)
   ADP + dCDP + 3.7551 prot_Q6C2B0 => ATP + dCMP  (cytoplasm)
   Genes: YALI0F09339g

62. 5'-nucleotidase (dCMP)
   H2O + dCMP + 0.399163 prot_Q6C090 => phosphate + deoxycytidine  (cytoplasm)
   Genes: YALI0F26785g

63. cytidylate kinase (dCMP)
   ATP + dCMP + 0.0905441 prot_Q6C2B0 => ADP + dCDP  (cytoplasm)
   Genes: YALI0F09339g

64. nucleoside diphosphate kinase
   ATP + dCDP + 0.00228644 prot_Q6C2B5 => ADP + dCTP  (cytoplasm)
   Genes: YALI0F09229g

65. nucleoside diphosphate kinase (reversible)
   ADP + dCTP + 0.222974 prot_Q6C2B5 => ATP + dCDP  (cytoplasm)
   Genes: YALI0F09229g

66. dUTP:cytidine 5'-phosphotransferase
   cytidine + dUTP + 4.38559 prot_Q6C3Z7 => H+_p+1 + dUDP + CMP  (cytoplasm)
   Genes: YALI0E31009g

67. uridylate kinase (dUMP) (reversible)
   ADP + dUDP + 3.98176 prot_Q6C2B0 => ATP + dUMP  (cytoplasm)
   Genes: YALI0F09339g

68. uridylate kinase (dUMP)
   ATP + dUMP + 1.13961 prot_Q6C2B0 => ADP + dUDP  (cytoplasm)
   Genes: YALI0F09339g

69. nucleoside diphosphate kinase
   ATP + dUDP + 0.00228644 prot_Q6C2B5 => ADP + dUTP  (cytoplasm)
   Genes: YALI0F09229g

70. nucleoside diphosphate kinase (reversible)
   ADP + dUTP + 0.8862 prot_Q6C2B5 => ATP + dUDP  (cytoplasm)
   Genes: YALI0F09229g

71. dCMP deaminase (reversible)
   ammonium + dUMP + 0.00687183 prot_Q6CAZ2 => H+_p+1 + H2O + dCMP  (cytoplasm)
   Genes: YALI0C23210g

72. dTTP nucleotidohydrolase
   H2O + dTTP + 0.00685127 prot_Q6CBD9 => H+_p+1 + phosphate + dTDP  (cytoplasm)
   Genes: YALI0C19712g

73. CTP synthase (glutamine)
   L-glutamine + ATP + H2O + UTP + 0.878904 prot_Q6CFN6 => 2 H+_p+1 + ADP + phosphate + CTP + L-glutamate  (cytoplasm)
   Genes: YALI0B05368g

74. nucleoside diphosphate kinase (reversible)
   ADP + CTP + 0.0208176 prot_Q6C2B5 => ATP + CDP  (cytoplasm)
   Genes: YALI0F09229g

75. cytidylate kinase (CMP) (reversible)
   ADP + CDP + 3.64252 prot_Q6C2B0 => ATP + CMP  (cytoplasm)
   Genes: YALI0F09339g

76. nucleoside diphosphatase
   H2O + CDP + 154.602 prot_Q6CBD9 => H+_p+1 + phosphate + CMP  (cytoplasm)
   Genes: YALI0C19712g

77. nucleoside diphosphate kinase
   ATP + CDP + 0.00228644 prot_Q6C2B5 => ADP + CTP  (cytoplasm)
   Genes: YALI0F09229g

78. nucleoside triphosphatase
   H2O + CTP + 202.333 prot_Q6CBD9 => H+_p+1 + phosphate + CDP  (cytoplasm)
   Genes: YALI0C19712g

79. ribonucleotide reductase
   CDP + TRX1 + 0.416845 prot_Q6CAF2 => H2O + TRX1-disulphide + dCDP  (cytoplasm)
   Genes: YALI0D03333g

80. ribonucleotide reductase
   CDP + TRX1 + 0.213388 prot_Q6BZQ3 => H2O + TRX1-disulphide + dCDP  (cytoplasm)
   Genes: YALI0F31735g

81. ribonucleotide reductase
   CDP + TRX1 + 0.994078 prot_Q6CFU6 => H2O + TRX1-disulphide + dCDP  (cytoplasm)
   Genes: YALI0B03630g

82. CTP synthase (NH3)
   ATP + ammonium + UTP + 1.2598 prot_Q6CFN6 => 2 H+_p+1 + ADP + phosphate + CTP  (cytoplasm)
   Genes: YALI0B05368g

83. nucleoside triphosphatase
   H2O + UTP + 0.188244 prot_Q6CBD9 => H+_p+1 + UDP + phosphate  (cytoplasm)
   Genes: YALI0C19712g

84. nucleoside-diphosphate kinase (ATP:UDP) (reversible)
   ADP + UTP + 0.432095 prot_Q6C2B5 => UDP + ATP  (cytoplasm)
   Genes: YALI0F09229g

85. ribonucleoside-triphosphate reductase (UTP)
   UTP + TRX1 + 0.343533 prot_Q6C399 => H2O + dUTP + TRX1-disulphide  (cytoplasm)
   Genes: YALI0F01496g

86. Uridine triphosphate pyrophosphohydrolase
   H2O + UTP + 0.0598918 prot_Q6CDL9 => H+_p+1 + UMP + diphosphate  (cytoplasm)
   Genes: YALI0B22924g

87. dihydoorotic acid dehydrogenase
   fumarate + (S)-dihydroorotate + 0.158995 prot_Q6C8K4 => orotate + succinate  (cytoplasm)
   Genes: YALI0D18920g

88. orotate phosphoribosyltransferase (reversible)
   PRPP + orotate + 0.609105 prot_P41923 => diphosphate + orotidine 5'-(dihydrogen phosphate)  (cytoplasm)
   Genes: YALI0F21527g

89. orotate phosphoribosyltransferase
   diphosphate + orotidine 5'-(dihydrogen phosphate) + 4.67676 prot_P41923 => PRPP + orotate  (cytoplasm)
   Genes: YALI0F21527g

90. ribonucleotide reductase
   UDP + TRX1 + 0.338031 prot_Q6BZQ3 => H2O + TRX1-disulphide + dUDP  (cytoplasm)
   Genes: YALI0F31735g

91. ribonucleotide reductase
   UDP + TRX1 + 0.254981 prot_Q6C399 + 1.03839 prot_Q6CFU6 => H2O + TRX1-disulphide + dUDP  (cytoplasm)
   Genes: YALI0B03630g and YALI0F01496g

92. cytidylate kinase (CMP)
   ATP + CMP + 0.0161213 prot_Q6C2B0 => ADP + CDP  (cytoplasm)
   Genes: YALI0F09339g

93. carbamoyl-phosphate synthase (glutamine-hydrolysing)
   L-glutamine + 2 ATP + bicarbonate + H2O + 3.6958 prot_Q6CAV8 => 2 H+_p+1 + 2 ADP + carbamoyl phosphate + phosphate + L-glutamate  (cytoplasm)
   Genes: YALI0C23969g

94. aspartate carbamoyltransferase
   L-aspartate + carbamoyl phosphate + 7.20012 prot_Q6CAV8 => H+_p+1 + N-carbamoyl-L-aspartate + phosphate  (cytoplasm)
   Genes: YALI0C23969g

95. aspartate carbamoyltransferase
   L-aspartate + carbamoyl phosphate + 0.504738 prot_Q6C9Y4 => H+_p+1 + N-carbamoyl-L-aspartate + phosphate  (cytoplasm)
   Genes: YALI0D07370g

96. aspartate carbamoyltransferase
   L-aspartate + carbamoyl phosphate + 0.159822 prot_Q6C6H5 => H+_p+1 + N-carbamoyl-L-aspartate + phosphate  (cytoplasm)
   Genes: YALI0E09493g

97. carbamoyl-phosphate synthase (glutamine-hydrolysing)
   L-glutamine + 2 ATP + bicarbonate + H2O + 0.294996 prot_Q6C9Y4 => 2 H+_p+1 + 2 ADP + carbamoyl phosphate + phosphate + L-glutamate  (cytoplasm)
   Genes: YALI0D07370g

98. carbamoyl-phosphate synthase (glutamine-hydrolysing)
   L-glutamine + 2 ATP + bicarbonate + H2O + 6.6251 prot_Q6C6H5 => 2 H+_p+1 + 2 ADP + carbamoyl phosphate + phosphate + L-glutamate  (cytoplasm)
   Genes: YALI0E09493g

99. 5'-nucleotidase (CMP)
   H2O + CMP + 0.349138 prot_Q6C090 => cytidine + phosphate  (cytoplasm)
   Genes: YALI0F26785g

100. nucleoside diphosphatase
   UDP + H2O + 0.240599 prot_Q6CBD9 => H+_p+1 + UMP + phosphate  (cytoplasm)
   Genes: YALI0C19712g

101. nucleoside-diphosphate kinase (ATP:UDP)
   UDP + ATP + 0.00228644 prot_Q6C2B5 => ADP + UTP  (cytoplasm)
   Genes: YALI0F09229g

102. ribonucleotide reductase
   UDP [nucleus] + TRX1 [nucleus] + 0.338031 prot_Q6BZQ3 [cytoplasm] => dUDP [nucleus] + H2O [cytoplasm] + TRX1-disulphide [nucleus]
   Genes: YALI0F31735g

103. ribonucleotide reductase
   UDP [nucleus] + TRX1 [nucleus] + 0.254981 prot_Q6C399 [cytoplasm] + 1.03839 prot_Q6CFU6 [cytoplasm] => dUDP [nucleus] + H2O [cytoplasm] + TRX1-disulphide [nucleus]
   Genes: YALI0B03630g and YALI0F01496g